One subsystem of AGORA2 Escherichia coli KTE183, a genome-scale metabolic model of Escherichia coli KTE183, version 2.01: 3 reactions and 5 genes.

- 25(S)-trihydroxycoprostanoyl-CoA + NAD+ <=> 3a,7a-Dihydroxy-5b-24-oxocholestanoyl-CoA + H+ + NADH in the cytosol. 3alpha,7alpha,24-trihydroxy-5beta-cholestanoyl-CoA oxidoreductase (NAD), encoded by A13C_RS16570 or A13C_RS08530.
- 11-deoxycorticosterone <=> 20-Hydroxy-3-oxopregn-4-en-21-al in the cytosol. 11-Deoxycorticosterone ketol-isomerase, encoded by WP_000724161.1 or A13C_RS14460.
- 3beta-hydroxyandrost-5-en-17-one 3-sulfate(1-) + H2O => 3beta-hydroxyandrost-5-en-17-one + H+ + sulfate in the cytosol. Steryl-Sulfatase (EC 3.1.6.2), encoded by A13C_RS09420.

Genes: A13C_RS16570, A13C_RS08530, WP_000724161.1, A13C_RS14460, A13C_RS09420

Subsystem: Steroid metabolism